Tyrosine metabolism in an organism or community that the file does not name
Subsystem of TBhypo3219_SEED_model (celawson87/reverseEcology), a genome-scale metabolic model of an organism or community that the file does not name. It holds 3 reactions and 3 genes.
The model file names no subsystems; reactions are grouped by the subsystem or pathway that their identifiers have in BiGG, VMH, KEGG or MetaCyc, so a group may be only a fragment of its pathway.

1. 5-carboxymethyl-2-hydroxymuconic-semialdehyde:NAD+ oxidoreductase, EC 1.2.1.45
   H2O + NAD + 5-Carboxymethyl-2-hydroxymuconic semialdehyde => 2 H+ + 5-Carboxymethyl-2-hydroxymuconate + NADH  (cytosol_0)
   Genes: kb|g.261656.CDS.839

2. L-Tyrosine carboxy-lyase, EC 4.1.1.28
   H+ + L-Tyrosine => Tyramine + CO2  (cytosol_0)
   Genes: kb|g.261656.CDS.436

3. rxn02885, EC 5.3.3.-
   2-Hydroxyhepta-2,4-dienedioate => 2-Oxohept-3-enedioate  (cytosol_0)
   Genes: kb|g.261656.CDS.840

Genes: kb|g.261656.CDS.839, kb|g.261656.CDS.436, kb|g.261656.CDS.840